Pathway: Metabolic pathways - Pantoea stewartii subsp. stewartii (part 8 of 9)
KEGG pathway pstw01100
Organism: Pantoea stewartii subsp. stewartii (Prokaryotes > Bacteria > Enterobacteria > Pantoea)
The steps and any description are KEGG's general ones. This genome's genes are matched to them by orthology.

## Further reactions
3-Dehydro-L-gulonate <=> 3-Dehydro-L-gulonate 6-phosphate. 3-Dehydro-L-gulonate + ATP <=> 3-Dehydro-L-gulonate 6-phosphate + ADP (R07127, EC 2.7.1.53). Catalysed by L-xylulokinase: DSJ_03425.
L-Xylulose <=> L-Xylulose 5-phosphate. ATP + L-Xylulose <=> ADP + L-Xylulose 5-phosphate (R01901, EC 2.7.1.53). Catalysed by L-xylulokinase: DSJ_03425.
L-Arabinono-1,4-lactone <=> L-Arabinonate. L-Arabinono-1,4-lactone + H2O <=> L-Arabinonate (R02526, EC 3.1.1.15). Catalysed by L-arabinonolactonase: DSJ_03695.
L-Arabinose <=> L-Ribulose (R01761, EC 5.3.1.4). Catalysed by L-arabinose isomerase: DSJ_13470.
O-Succinyl-L-homoserine <=> 2-Oxobutanoate. O-Succinyl-L-homoserine + H2O <=> 2-Oxobutanoate + Succinate + Ammonia (R00999, EC 2.5.1.48). Catalysed by cystathionine gamma-synthase: DSJ_02730.
O-Succinyl-L-homoserine <=> L-Homocysteine. O-Succinyl-L-homoserine + Hydrogen sulfide <=> L-Homocysteine + Succinate (R01288, EC 2.5.1.48). Catalysed by cystathionine gamma-synthase: DSJ_02730.
Indole-3-acetaldehyde <=> Indole-3-acetate. Indole-3-acetaldehyde + NAD+ + H2O <=> Indole-3-acetate + NADH + H+ (R02678, EC 1.2.1.3). Catalysed by aldehyde dehydrogenase (NAD+): DSJ_11560.
3-Oxoadipyl-CoA <=> 3-Oxoadipate. Succinyl-CoA + 3-Oxoadipate <=> Succinate + 3-Oxoadipyl-CoA (R02990, EC 2.8.3.6). Catalysed by 3-oxoadipate CoA-transferase, alpha subunit: DSJ_20370; 3-oxoadipate CoA-transferase, beta subunit: DSJ_20365.
3-Hydroxyanthranilate <=> Cinnavalininate. 2 3-Hydroxyanthranilate + 4 Oxygen <=> Cinnavalininate + 2 Superoxide + 2 Hydrogen peroxide + 2 H+ (R02670, EC 1.11.1.6). Catalysed by catalase: DSJ_13220, DSJ_13710.
Nicotinate D-ribonucleotide <=> Nicotinate. Nicotinate D-ribonucleotide + Diphosphate + ADP + Orthophosphate <=> Nicotinate + 5-Phospho-alpha-D-ribose 1-diphosphate + ATP + H2O + H+ (R01724, EC 6.3.4.21). Catalysed by nicotinate phosphoribosyltransferase: DSJ_09645.
Nicotinate <=> Nicotinamide. Nicotinamide + H2O <=> Nicotinate + Ammonia (R01268, EC 3.5.1.19). Catalysed by nicotinamidase/pyrazinamidase: DSJ_14790.
Nicotinate D-ribonucleotide <=> Deamino-NAD+. Deamino-NAD+ + H2O <=> AMP + Nicotinate D-ribonucleotide (R03004, EC 3.6.1.22, 3.6.1.9). Catalysed by NAD+ diphosphatase: nudC (DSJ_01905); nucleoside triphosphate diphosphatase: DSJ_05125.
Nicotinate D-ribonucleotide <=> Nicotinate D-ribonucleoside. Nicotinate D-ribonucleotide + H2O <=> Nicotinate D-ribonucleoside + Orthophosphate (R03346, EC 3.1.3.5). Catalysed by 5'-nucleotidase: DSJ_08155; 5'/3'-nucleotidase: DSJ_05295; 5'-nucleotidase / UDP-sugar diphosphatase: ushA.
Nicotinate D-ribonucleoside <=> Nicotinate. Nicotinate D-ribonucleoside + Orthophosphate <=> Nicotinate + alpha-D-Ribose 1-phosphate + H+ (R02295, EC 2.4.2.1). Catalysed by purine-nucleoside phosphorylase: DSJ_20805.
NAD+ <=> NADP+. ATP + NAD+ <=> ADP + NADP+ (R00104, EC 2.7.1.23). Catalysed by NAD+ kinase: DSJ_07060.
NAD+ <=> NADP+. NADPH + NAD+ <=> NADP+ + NADH (R00112, EC 1.6.1.1). Catalysed by NAD(P) transhydrogenase: DSJ_02790.
NAD+ <=> Nicotinamide. NAD+ + Histone N6-acetyl-L-lysine + H2O <=> Nicotinamide + Histone-L-lysine + O-Acetyl-ADP-ribose + H+ (R10633, EC 2.3.1.286). Catalysed by NAD-dependent protein deacetylase/lipoamidase: DSJ_10780.
NAD+ <=> Nicotinamide. NAD+ + Protein N6-acetyl-L-lysine + H2O <=> Nicotinamide + Protein lysine + O-Acetyl-ADP-ribose + H+ (R10634, EC 2.3.1.286). Catalysed by NAD-dependent protein deacetylase/lipoamidase: DSJ_10780.
NAD+ <=> NADP+. NADPH + NAD+ + H+ <=> NADP+ + NADH + H+ (R13176, EC 7.1.1.1). Catalysed by proton-translocating NAD(P)+ transhydrogenase subunit alpha: DSJ_14190; proton-translocating NAD(P)+ transhydrogenase subunit beta: DSJ_14185.
dGDP <=> dGTP. dGTP + Pyruvate <=> dGDP + Phosphoenolpyruvate (R01858, EC 2.7.1.40). Catalysed by pyruvate kinase: DSJ_13000, DSJ_15240.
dGDP <=> dGMP. ATP + dGMP <=> ADP + dGDP (R02090, EC 2.7.4.8). Catalysed by guanylate kinase: DSJ_00160.
dCDP <=> dCMP. ATP + dCMP <=> ADP + dCDP (R01665, EC 2.7.4.25). Catalysed by CMP/dCMP kinase: DSJ_09545.
2-(alpha-D-Mannosyl)-3-phosphoglycerate <=> 2-O-(alpha-D-Mannosyl)-D-glycerate. 2-(alpha-D-Mannosyl)-3-phosphoglycerate + H2O <=> 2-O-(alpha-D-Mannosyl)-D-glycerate + Orthophosphate (R05790, EC 3.1.3.70). Catalysed by mannosyl-3-phosphoglycerate phosphatase: DSJ_11875.
L-Galactonate <=> D-Tagaturonate. L-Galactonate + NAD+ <=> D-Tagaturonate + NADH + H+ (R12146, EC 1.1.1.414). Catalysed by L-galactonate 5-dehydrogenase: DSJ_01705.
L-Alanine <=> D-Alanine (R00401, EC 5.1.1.1). Catalysed by alanine racemase: DSJ_14865.
4-Guanidinobutanoate <=> 4-Aminobutanoate. L-Arginine + 4-Aminobutanoate <=> L-Ornithine + 4-Guanidinobutanoate (R01989, EC 2.1.4.1). Catalysed by glycine amidinotransferase: DSJ_25115.
L-Arginine <=> D-Arginine (R00567, EC 5.1.1.10). Catalysed by amino-acid racemase: DSJ_26185.
Indole <=> L-Tryptophan. L-Tryptophan + H2O <=> Indole + Pyruvate + Ammonia (R00673, EC 4.1.99.1). Catalysed by tryptophanase: DSJ_22365.
Indole <=> L-Tryptophan. L-Serine + Indole <=> L-Tryptophan + H2O (R00674, EC 4.2.1.20). Catalysed by tryptophan synthase alpha chain: DSJ_14590; tryptophan synthase beta chain: DSJ_14585.
3-Dehydroshikimate <=> Shikimate. Shikimate + PQQ <=> 3-Dehydroshikimate + PQQH2 (R02415, EC 1.1.5.8). Catalysed by quinate dehydrogenase (quinone): DSJ_07565.
Pyridoxal phosphate <=> Pyridoxamine phosphate. Pyridoxamine phosphate + H2O + Oxygen <=> Pyridoxal phosphate + Ammonia + Hydrogen peroxide (R00277, EC 1.4.3.5). Catalysed by pyridoxamine 5'-phosphate oxidase: DSJ_13240.
Pyridoxamine phosphate <=> Pyridoxamine. ATP + Pyridoxamine <=> ADP + Pyridoxamine phosphate (R02493, EC 2.7.1.35). Catalysed by pyridoxine kinase: DSJ_13250.
D-Gluconic acid <=> D-Glucono-1,5-lactone. D-Glucono-1,5-lactone + H2O <=> D-Gluconic acid (R01519, EC 3.1.1.17). Catalysed by gluconolactonase: DSJ_03405.
D-Glucono-1,5-lactone <=> D-Glucose. D-Glucose + Quinone <=> D-Glucono-1,5-lactone + Hydroquinone (R00305, EC 1.1.5.9). Catalysed by glucose dehydrogenase: DSJ_26130.
D-Glucono-1,5-lactone <=> D-Glucose. D-Glucose + Ubiquinone <=> D-Glucono-1,5-lactone + Ubiquinol (R06620, EC 1.1.5.2). Catalysed by quinoprotein glucose dehydrogenase: DSJ_03635.
D-Gluconic acid <=> 6-Phospho-D-gluconate. ATP + D-Gluconic acid <=> ADP + 6-Phospho-D-gluconate (R01737, EC 2.7.1.12). Catalysed by gluconokinase: DSJ_01140.
O-Phospho-L-serine <=> L-Cysteine. O-Phospho-L-serine + Hydrogen sulfide <=> L-Cysteine + Orthophosphate (R07274, EC 2.5.1.47). Catalysed by cysteine synthase: DSJ_18335, DSJ_19130.
Thiamine <=> Thiamin monophosphate. ATP + Thiamine <=> ADP + Thiamin monophosphate (R02134, EC 2.7.1.89). Catalysed by thiamine kinase: DSJ_10730.
Thymine <=> Thymidine. Thymidine + Orthophosphate <=> Thymine + 2-Deoxy-D-ribose 1-phosphate (R01570, EC 2.4.2.2, 2.4.2.4). Catalysed by thymidine phosphorylase: DSJ_20795; purine/pyrimidine-nucleoside phosphorylase: DSJ_05710.
Thymidine <=> dTMP. ATP + Thymidine <=> ADP + dTMP (R01567, EC 2.7.1.21). Catalysed by thymidine kinase: DSJ_14705.
dTTP <=> dTMP. dTTP + H2O <=> dTMP + Diphosphate (R11323, EC 3.6.1.9, 3.6.1.-). Catalysed by nucleoside triphosphate diphosphatase: DSJ_05125; nucleoside triphosphate pyrophosphatase: DSJ_21745.
dTMP <=> Thymine. dTMP + H2O <=> Thymine + 2-Deoxy-D-ribose 1-phosphate (R12956, EC 3.2.2.10). Catalysed by pyrimidine/purine-5'-nucleotide nucleosidase: DSJ_05050.
Thymidine <=> dTMP. dTMP + H2O <=> Thymidine + Orthophosphate (R01569, EC 3.1.3.5, 3.1.3.89, 3.1.3.-). Catalysed by 5'-nucleotidase: DSJ_08155; 5'/3'-nucleotidase: DSJ_05295; 5'-nucleotidase: DSJ_15645; 5'-deoxynucleotidase: DSJ_17090; pyrimidine 5'-nucleotidase: DSJ_04455; 5'-nucleotidase / UDP-sugar diphosphatase: ushA.
7,8-Diaminononanoate <=> 8-Amino-7-(carboxyamino)nonanoate. 7,8-Diaminononanoate + CO2 <=> 8-Amino-7-(carboxyamino)nonanoate (R12933, EC 6.3.3.3). Catalysed by dethiobiotin synthetase: DSJ_08555, DSJ_14085.
3-Hydroxypimeloyl-CoA <=> 3-Oxopimeloyl-CoA. 3-Hydroxypimeloyl-CoA + NAD+ <=> 3-Oxopimeloyl-CoA + NADH + H+ (R05305, EC 1.1.1.35). Catalysed by 3-hydroxyacyl-CoA dehydrogenase / enoyl-CoA hydratase / 3-hydroxybutyryl-CoA epimerase: DSJ_17355; 3-hydroxyacyl-CoA dehydrogenase / enoyl-CoA hydratase / 3-hydroxybutyryl-CoA epimerase / enoyl-CoA isomerase: DSJ_21870.
3-Oxopimeloyl-CoA <=> Glutaryl-CoA. 3-Oxopimeloyl-CoA + CoA <=> Glutaryl-CoA + Acetyl-CoA (R05586, EC 2.3.1.16). Catalysed by acetyl-CoA acyltransferase: fadA.
Biotin <=> Biotinyl-5'-AMP. ATP + Biotin <=> Diphosphate + Biotinyl-5'-AMP (R01074, EC 6.3.4.15). Catalysed by BirA family transcriptional regulator, biotin operon repressor / biotin---[acetyl-CoA-carboxylase] ligase: DSJ_02005.
Biotinyl-5'-AMP <=> Holo-[carboxylase]. Biotinyl-5'-AMP + Apo-[carboxylase] <=> AMP + Holo-[carboxylase] (R05145, EC 6.3.4.15). Catalysed by BirA family transcriptional regulator, biotin operon repressor / biotin---[acetyl-CoA-carboxylase] ligase: DSJ_02005.
(S)-Allantoin <=> (R)(-)-Allantoin (R03925, EC 5.1.99.3). Catalysed by allantoin racemase: DSJ_19410.
Allantoate <=> (S)-Ureidoglycine. Allantoate + H2O <=> (S)-Ureidoglycine + Ammonia + CO2 (R02423, EC 3.5.3.9). Catalysed by allantoate deiminase: DSJ_19525.
Urea <=> Urea-1-carboxylate. ATP + Urea + HCO3- <=> ADP + Orthophosphate + Urea-1-carboxylate (R00774, EC 6.3.4.6). Catalysed by urea/guanidine carboxylase: DSJ_05895.
Urea-1-carboxylate <=> CO2. Urea-1-carboxylate + H2O <=> 2 CO2 + 2 Ammonia (R00005, EC 3.5.1.54). Catalysed by allophanate hydrolase: DSJ_05900.
HCO3- <=> CO2. HCO3- + H+ <=> CO2 + H2O (R10092, EC 4.2.1.1). Catalysed by carbonic anhydrase: DSJ_06485, DSJ_09260, DSJ_20705.
(S)-Ureidoglycine <=> Glycine. (S)-Ureidoglycine + Glyoxylate <=> Glycine + Oxalureate (R10908, EC 2.6.1.112). Catalysed by (S)-ureidoglycine---glyoxylate transaminase: DSJ_19520.
Maltose <=> D-Glucose. Amylose + n D-Glucose <=> n Maltose (R05196, EC 2.4.1.25). Catalysed by 4-alpha-glucanotransferase: DSJ_13795.
S-Adenosyl-L-homocysteine <=> S-Inosyl-L-homocysteine. S-Adenosyl-L-homocysteine + H2O <=> S-Inosyl-L-homocysteine + Ammonia (R00193, EC 3.5.4.28). Catalysed by 5-methylthioadenosine/S-adenosylhomocysteine deaminase: DSJ_03705.
Tetrahydrobiopterin <=> 7,8-Dihydrobiopterin. Tetrahydrobiopterin + NADP+ <=> 7,8-Dihydrobiopterin + NADPH + H+ (R11765, EC 1.5.1.3). Catalysed by dihydrofolate reductase: folA.
O-Acetyl-L-serine <=> S-Sulfo-L-cysteine. O-Acetyl-L-serine + Thiosulfate <=> S-Sulfo-L-cysteine + Acetate (R03132, EC 2.5.1.144). Catalysed by S-sulfo-L-cysteine synthase (O-acetyl-L-serine-dependent): DSJ_18365.
Naringenin <=> Naringenin 7-O-beta-D-glucoside. Naringenin 7-O-beta-D-glucoside + H2O <=> Naringenin + beta-D-Glucose (R13081, EC 3.2.1.21). Catalysed by beta-glucosidase: DSJ_08985.
L-2,4-Diaminobutanoate <=> 1,3-Diaminopropane. L-2,4-Diaminobutanoate <=> 1,3-Diaminopropane + CO2 (R07650, EC 4.1.1.86). Catalysed by L-2,4-diaminobutyrate decarboxylase: DSJ_26105.
(S)-4-Hydroxymandelonitrile <=> Dhurrin. Dhurrin + H2O <=> (S)-4-Hydroxymandelonitrile + beta-D-Glucose (R10035, EC 3.2.1.21). Catalysed by beta-glucosidase: DSJ_08985.
Reduced FMN <=> FMN. Reduced FMN + NADP+ <=> FMN + NADPH + H+ (R05706, EC 1.5.1.38, 1.5.1.39). Catalysed by FMN reductase: DSJ_09675; FMN reductase [NAD(P)H]: DSJ_26140.
Reduced FMN <=> Prenylated FMNH2. Dimethylallyl phosphate + Reduced FMN <=> Prenylated FMNH2 + Orthophosphate (R11225, EC 2.5.1.129). Catalysed by flavin prenyltransferase: DSJ_17205.
L-Ribulose 5-phosphate <=> L-Ribulose. ATP + L-Ribulose <=> ADP + L-Ribulose 5-phosphate (R02439, EC 2.7.1.16). Catalysed by L-ribulokinase: DSJ_13475.
Formaldehyde <=> Formate. Formaldehyde + NAD+ + H2O <=> Formate + NADH + H+ (R00604, EC 1.2.1.46). Catalysed by glutathione-independent formaldehyde dehydrogenase: DSJ_11430.
S-(Hydroxymethyl)glutathione <=> S-Formylglutathione. S-(Hydroxymethyl)glutathione + NAD+ <=> S-Formylglutathione + NADH + H+ (R06983, EC 1.1.1.284). Catalysed by S-(hydroxymethyl)glutathione dehydrogenase / alcohol dehydrogenase: DSJ_16345.
S-Formylglutathione <=> Formate. S-Formylglutathione + H2O <=> Formate + Glutathione (R00527, EC 3.1.2.12). Catalysed by S-formylglutathione hydrolase: DSJ_16350.
Molybdoenzyme molybdenum cofactor <=> Guanylyl molybdenum cofactor. Molybdoenzyme molybdenum cofactor + GTP <=> Guanylyl molybdenum cofactor + Diphosphate (R11581, EC 2.7.7.77). Catalysed by molybdenum cofactor guanylyltransferase: mobA (DSJ_00270).
Ureidoacrylate <=> Aminoacrylate. Ureidoacrylate + H2O <=> Aminoacrylate + Carbamate (R09980, EC 3.5.1.110). Catalysed by ureidoacrylate peracid hydrolase: DSJ_25270.
5-Oxoproline <=> L-Glutamate. ATP + 5-Oxoproline + 2 H2O <=> ADP + Orthophosphate + L-Glutamate (R00251, EC 3.5.2.9). Catalysed by 5-oxoprolinase (ATP-hydrolysing) subunit A: DSJ_08265; 5-oxoprolinase (ATP-hydrolysing) subunit B: DSJ_08255; 5-oxoprolinase (ATP-hydrolysing) subunit C: DSJ_08260.
Propanoate <=> Propanoyl-CoA. ATP + Propanoate + CoA <=> AMP + Diphosphate + Propanoyl-CoA (R00925, EC 6.2.1.1). Catalysed by acetyl-CoA synthetase: DSJ_03225.
Propanoate <=> Propanoyl phosphate. ATP + Propanoate <=> ADP + Propanoyl phosphate (R01353, EC 2.7.2.1). Catalysed by acetate kinase: DSJ_17110.
D-Tagatose 6-phosphate <=> D-Tagatose 1,6-bisphosphate. D-Tagatose 6-phosphate + ATP <=> D-Tagatose 1,6-bisphosphate + ADP (R03236, EC 2.7.1.11). Catalysed by 6-phosphofructokinase 1: DSJ_02625.
D-Tagatose 6-phosphate <=> D-Tagatose 1,6-bisphosphate. CTP + D-Tagatose 6-phosphate <=> CDP + D-Tagatose 1,6-bisphosphate (R03237, EC 2.7.1.11). Catalysed by 6-phosphofructokinase 1: DSJ_02625.
D-Tagatose 6-phosphate <=> D-Tagatose 1,6-bisphosphate. UTP + D-Tagatose 6-phosphate <=> UDP + D-Tagatose 1,6-bisphosphate (R03238, EC 2.7.1.11). Catalysed by 6-phosphofructokinase 1: DSJ_02625.
D-Tagatose 6-phosphate <=> D-Tagatose 1,6-bisphosphate. ITP + D-Tagatose 6-phosphate <=> IDP + D-Tagatose 1,6-bisphosphate (R03239, EC 2.7.1.11). Catalysed by 6-phosphofructokinase 1: DSJ_02625.
myo-Inositol 4-phosphate <=> myo-Inositol. myo-Inositol 4-phosphate + H2O <=> myo-Inositol + Orthophosphate (R01186, EC 3.1.3.25). Catalysed by myo-inositol-1(or 4)-monophosphatase: DSJ_05645, DSJ_07475.
Glycerone <=> Glycerone phosphate. Phosphoenolpyruvate + Glycerone <=> Pyruvate + Glycerone phosphate (R01012, EC 2.7.1.121). Catalysed by phosphoenolpyruvate---glycerone phosphotransferase subunit DhaK: DSJ_19745; phosphoenolpyruvate---glycerone phosphotransferase subunit DhaL: DSJ_19750; phosphoenolpyruvate---glycerone phosphotransferase subunit DhaM: DSJ_19755.
Glycerone <=> Glycerol. Glycerol + NAD+ <=> Glycerone + NADH + H+ (R01034, EC 1.1.1.6). Catalysed by glycerol dehydrogenase: DSJ_15335, gldA (DSJ_19740).
4-Aminobutyraldehyde <=> 4-Aminobutanoate. 4-Aminobutyraldehyde + NADP+ + H2O <=> 4-Aminobutanoate + NADPH + H+ (R01986, EC 1.2.1.3). Catalysed by aldehyde dehydrogenase (NAD+): DSJ_11560.
4-Aminobutyraldehyde <=> 4-Aminobutanoate. 4-Aminobutyraldehyde + NAD+ + H2O <=> 4-Aminobutanoate + NADH + H+ (R02549, EC 1.2.1.3). Catalysed by aldehyde dehydrogenase (NAD+): DSJ_11560.
Putrescine <=> N-Acetylputrescine. Acetyl-CoA + Putrescine <=> CoA + N-Acetylputrescine (R01154, EC 2.3.1.57). Catalysed by diamine N-acetyltransferase: DSJ_06945.
3,4-Dihydroxymandelaldehyde <=> 3,4-Dihydroxyphenylethyleneglycol. 3,4-Dihydroxyphenylethyleneglycol + NAD+ <=> 3,4-Dihydroxymandelaldehyde + NADH + H+ (R04880, EC 1.1.1.1). Catalysed by S-(hydroxymethyl)glutathione dehydrogenase / alcohol dehydrogenase: DSJ_16345; acetaldehyde dehydrogenase / alcohol dehydrogenase: DSJ_14700; alcohol dehydrogenase, propanol-preferring: DSJ_06835.
Creatinine <=> N-Methylhydantoin. Creatinine + H2O <=> N-Methylhydantoin + Ammonia (R02922, EC 3.5.4.21). Catalysed by cytosine/creatinine deaminase: DSJ_00910.
L-Glutamate 5-semialdehyde <=> L-Glutamate. L-Glutamate 5-semialdehyde + NAD+ + H2O <=> L-Glutamate + NADH + H+ (R00245, EC 1.2.1.88). Catalysed by RHH-type transcriptional regulator, proline utilization regulon repressor / proline dehydrogenase / delta 1-pyrroline-5-carboxylate dehydrogenase: putA.
3'-Phosphoadenylyl sulfate <=> Adenylyl sulfate. 3'-Phosphoadenylyl sulfate + H2O <=> Adenylyl sulfate + Orthophosphate (R00508, EC 3.1.3.7). Catalysed by 3'(2'), 5'-bisphosphate nucleotidase: DSJ_21495.
D-Galactose <=> D-Tagatose (R13545, EC 5.3.1.4). Catalysed by L-arabinose isomerase: DSJ_13470.
Arabinan <=> L-Arabinose. Arabinan + H2O <=> Arabinan + L-Arabinose (R01762, EC 3.2.1.55). Catalysed by alpha-L-arabinofuranosidase: DSJ_16845.
Lactose <=> alpha-D-Glucose + D-Galactose. Lactose + H2O <=> alpha-D-Glucose + D-Galactose (R01678, EC 3.2.1.23). Catalysed by beta-galactosidase: lacZ (DSJ_03545).
Raffinose <=> Sucrose. Raffinose + H2O <=> D-Galactose + Sucrose (R01103, EC 3.2.1.22). Catalysed by alpha-galactosidase: DSJ_04565.
Raffinose <=> Melibiose. Raffinose + H2O <=> Melibiose + D-Fructose (R02410, EC 3.2.1.26). Catalysed by beta-fructofuranosidase: DSJ_03525.
Melibiose <=> D-Glucose. Melibiose + H2O <=> D-Galactose + D-Glucose (R01101, EC 3.2.1.22). Catalysed by alpha-galactosidase: DSJ_04565.
Stachyose <=> D-Gal alpha 1->6D-Gal alpha 1->6D-Glucose. Stachyose + H2O <=> D-Gal alpha 1->6D-Gal alpha 1->6D-Glucose + D-Fructose (R03635, EC 3.2.1.26). Catalysed by beta-fructofuranosidase: DSJ_03525.
D-Gal alpha 1->6D-Gal alpha 1->6D-Glucose <=> D-Galactose. D-Gal alpha 1->6D-Gal alpha 1->6D-Glucose + H2O <=> D-Galactose + Melibiose (R05549, EC 3.2.1.22). Catalysed by alpha-galactosidase: DSJ_04565.
Raffinose <=> Stachyose. Stachyose + H2O <=> Raffinose + D-Galactose (R03634, EC 3.2.1.22). Catalysed by alpha-galactosidase: DSJ_04565.
sn-Glycerol 3-phosphate <=> Glycerone phosphate. sn-Glycerol 3-phosphate + NAD+ <=> Glycerone phosphate + NADH + H+ (R00842, EC 1.1.1.94). Catalysed by glycerol-3-phosphate dehydrogenase (NAD(P)+): DSJ_02585.
sn-Glycerol 3-phosphate <=> Glycerone phosphate. sn-Glycerol 3-phosphate + NADP+ <=> Glycerone phosphate + NADPH + H+ (R00844, EC 1.1.1.94). Catalysed by glycerol-3-phosphate dehydrogenase (NAD(P)+): DSJ_02585.
sn-Glycerol 3-phosphate <=> Glycerol. ATP + Glycerol <=> ADP + sn-Glycerol 3-phosphate (R00847, EC 2.7.1.30). Catalysed by glycerol kinase: DSJ_02670, DSJ_11275.
sn-Glycerol 3-phosphate <=> Glycerone phosphate. sn-Glycerol 3-phosphate + FAD <=> Glycerone phosphate + FADH2 (R00848, EC 1.1.5.3). Catalysed by glycerol-3-phosphate dehydrogenase: DSJ_01090.
sn-Glycerol 3-phosphate <=> 1-Acyl-sn-glycerol 3-phosphate. Acyl phosphate + sn-Glycerol 3-phosphate <=> 1-Acyl-sn-glycerol 3-phosphate + Orthophosphate (R12241, EC 2.3.1.275). Catalysed by acyl phosphate:glycerol-3-phosphate acyltransferase: DSJ_20585.
1-Organyl-2-lyso-sn-glycero-3-phosphocholine <=> 1-Radyl-2-acyl-sn-glycero-3-phosphocholine. 1-Radyl-2-acyl-sn-glycero-3-phosphocholine + H2O <=> 1-Organyl-2-lyso-sn-glycero-3-phosphocholine + Carboxylate (R07387, EC 3.1.1.4). Catalysed by phospholipase A1/A2: DSJ_22020.
1,2-Diacyl-sn-glycerol <=> Phosphatidate. ATP + 1,2-Diacyl-sn-glycerol <=> ADP + Phosphatidate (R02240, EC 2.7.1.107). Catalysed by diacylglycerol kinase (ATP): DSJ_03070.
N-Acetyl-D-glucosamine 6-phosphate <=> D-Glucosamine 6-phosphate. N-Acetyl-D-glucosamine 6-phosphate + H2O <=> D-Glucosamine 6-phosphate + Acetate (R02059, EC 3.5.1.25). Catalysed by N-acetylglucosamine-6-phosphate deacetylase: DSJ_08165.
N-Acetyl-D-glucosamine 6-phosphate <=> N-Acetylmuramic acid 6-phosphate. (R)-Lactate + N-Acetyl-D-glucosamine 6-phosphate <=> N-Acetylmuramic acid 6-phosphate + H2O (R08555, EC 4.2.1.126). Catalysed by N-acetylmuramic acid 6-phosphate etherase: DSJ_03235.
3-(Methylthio)propanoate <=> 1,2-Dihydroxy-5-(methylthio)pent-1-en-3-one. 1,2-Dihydroxy-5-(methylthio)pent-1-en-3-one + Oxygen <=> 3-(Methylthio)propanoate + Formate + CO (R07363, EC 1.13.11.53). Catalysed by 1,2-dihydroxy-3-keto-5-methylthiopentene dioxygenase: DSJ_19580.
Phytic acid <=> Inositol 1,2,3,5,6-pentakisphosphate. Phytic acid + H2O <=> Inositol 1,2,3,5,6-pentakisphosphate + Orthophosphate (R03372, EC 3.1.3.26). Catalysed by 4-phytase / acid phosphatase: DSJ_05650.
Lactosylceramide <=> Globotriaosylceramide. H2O + Globotriaosylceramide <=> D-Galactose + Lactosylceramide (R05961, EC 3.2.1.22). Catalysed by alpha-galactosidase: DSJ_04565.
Globotriaosylceramide <=> Globoside. H2O + Globoside <=> N-Acetyl-D-galactosamine + Globotriaosylceramide (R05963, EC 3.2.1.52). Catalysed by hexosaminidase: DSJ_04160.
GM3 <=> GM2. GM2 + H2O <=> GM3 + N-Acetyl-D-galactosamine (R06004, EC 3.2.1.52). Catalysed by hexosaminidase: DSJ_04160.
CDP-diacylglycerol <=> Phosphatidylglycerophosphate. CDP-diacylglycerol + sn-Glycerol 3-phosphate <=> CMP + Phosphatidylglycerophosphate (R01801, EC 2.7.8.5). Catalysed by CDP-diacylglycerol---glycerol-3-phosphate 3-phosphatidyltransferase: DSJ_10330.
Phosphatidylglycerophosphate <=> Phosphatidylglycerol. Phosphatidylglycerophosphate + H2O <=> Phosphatidylglycerol + Orthophosphate (R02029, EC 3.1.3.27). Catalysed by phosphatidylglycerophosphatase A: DSJ_19285; phosphatidylglycerophosphatase B: DSJ_14480.
Cardiolipin <=> Phosphatidylglycerol. 2 Phosphatidylglycerol <=> Cardiolipin + Glycerol (R07390, EC 2.7.8.-). Catalysed by cardiolipin synthase A/B: DSJ_08620, DSJ_14640.
Cardiolipin <=> Phosphatidylglycerol. Phosphatidylglycerol + Phosphatidylethanolamine <=> Cardiolipin + Ethanolamine (R11062, EC 2.7.8.-). Catalysed by cardiolipin synthase C: DSJ_10425.
D-Glucose 6-phosphate <=> D-Glucose. ATP + D-Glucose <=> ADP + D-Glucose 6-phosphate (R00299, EC 2.7.1.2). Catalysed by glucokinase: DSJ_18170.
D-Glucose 6-phosphate <=> D-Fructose 6-phosphate (R00771, EC 5.3.1.9). Catalysed by glucose-6-phosphate isomerase: DSJ_03015.
Lactosylceramide <=> Glucosylceramide. Lactosylceramide + H2O <=> Glucosylceramide + D-Galactose (R03355, EC 3.2.1.23). Catalysed by beta-galactosidase: lacZ.
Lactosylceramide sulfate <=> Gangliotriaosylceramide-II3 sulfate. Gangliotriaosylceramide-II3 sulfate + H2O <=> Lactosylceramide sulfate + N-Acetyl-D-galactosamine (R12963, EC 3.2.1.52). Catalysed by hexosaminidase: DSJ_04160.
Cys-Gly <=> Glycine + L-Cysteine. Cys-Gly + H2O <=> L-Cysteine + Glycine (R00899, EC 3.4.11.1, 3.4.11.2, 3.4.11.23, 3.4.13.-). Catalysed by leucyl aminopeptidase: DSJ_04260; aminopeptidase N: DSJ_09650; dipeptidase D: DSJ_19660; PepB aminopeptidase: DSJ_07495.
Glutathione <=> R-S-Glutathione. RX + Glutathione <=> Halide + R-S-Glutathione (R03522, EC 2.5.1.18). Catalysed by glutathione S-transferase: DSJ_03160, DSJ_13255, DSJ_17155.
R-S-Cysteinylglycine <=> S-Substituted L-cysteine. R-S-Cysteinylglycine + H2O <=> S-Substituted L-cysteine + Glycine (R04951, EC 3.4.11.1, 3.4.11.2, 3.4.11.23, 3.4.13.-). Catalysed by leucyl aminopeptidase: DSJ_04260; aminopeptidase N: DSJ_09650; dipeptidase D: DSJ_19660; PepB aminopeptidase: DSJ_07495.
Glutathione disulfide <=> Glutathione. 2 Glutathione + NADP+ <=> Glutathione disulfide + NADPH + H+ (R00115, EC 1.8.1.7). Catalysed by glutathione reductase (NADPH): DSJ_01570.
Glutathione <=> 5-Oxoproline + Cys-Gly. Glutathione <=> Cys-Gly + 5-Oxoproline (R11861, EC 4.3.2.7). Catalysed by glutathione-specific gamma-glutamylcyclotransferase: DSJ_12610.
Glutathione disulfide <=> Glutathione. Hydrogen peroxide + 2 Glutathione <=> Glutathione disulfide + 2 H2O (R00274, EC 1.11.1.9). Catalysed by glutathione peroxidase: DSJ_11490, DSJ_12895, btuE (DSJ_12900).
Pyridoxal <=> Pyridoxal phosphate. Pyridoxal phosphate + H2O <=> Pyridoxal + Orthophosphate (R00173, EC 3.1.3.74). Catalysed by pyridoxal phosphatase: DSJ_08520.
(R)-Malate <=> Pyruvate. (R)-Malate + NAD+ <=> Pyruvate + CO2 + NADH + H+ (R00215, EC 1.1.1.83). Catalysed by tartrate dehydrogenase/decarboxylase / D-malate dehydrogenase: DSJ_03575.
4-Hydroxy-2-oxoglutarate <=> Glyoxylate. 4-Hydroxy-2-oxoglutarate <=> Pyruvate + Glyoxylate (R00470, EC 4.1.3.42). Catalysed by 2-dehydro-3-deoxyphosphogluconate aldolase / (4S)-4-hydroxy-2-oxoglutarate aldolase: DSJ_15230.
L-Asparagine <=> L-Aspartate. L-Asparagine + H2O <=> L-Aspartate + Ammonia (R00485, EC 3.5.1.1). Catalysed by L-asparaginase: DSJ_14785; L-asparaginase / beta-aspartyl-peptidase: DSJ_09225.
L-Asparagine <=> L-Aspartate. ATP + L-Aspartate + L-Glutamine + H2O <=> AMP + Diphosphate + L-Asparagine + L-Glutamate (R00578, EC 6.3.5.4). Catalysed by asparagine synthase (glutamine-hydrolysing): asnB (DSJ_08150).
ITP <=> IDP. ITP + H2O <=> IDP + Orthophosphate (R00719, EC 3.6.1.73). Catalysed by inosine/xanthosine triphosphatase: DSJ_05915.
ITP <=> IMP. ITP + H2O <=> IMP + Diphosphate (R00720, EC 3.6.1.66). Catalysed by XTP/dITP diphosphohydrolase: DSJ_04615, DSJ_25635; nucleoside triphosphate diphosphatase: DSJ_05125.
ITP <=> IDP. ATP + IDP <=> ADP + ITP (R00722, EC 2.7.4.6). Catalysed by nucleoside-diphosphate kinase: DSJ_07520.
Ethanol <=> Acetaldehyde. Ethanol + NADP+ <=> Acetaldehyde + NADPH + H+ (R00746, EC 1.1.1.2). Catalysed by alcohol/geraniol dehydrogenase (NADP+): DSJ_25950; alcohol dehydrogenase (NADP+): DSJ_02900, DSJ_06875.
Ethanol <=> Acetaldehyde. Ethanol + NAD+ <=> Acetaldehyde + NADH + H+ (R00754, EC 1.1.1.1). Catalysed by S-(hydroxymethyl)glutathione dehydrogenase / alcohol dehydrogenase: DSJ_16345; acetaldehyde dehydrogenase / alcohol dehydrogenase: DSJ_14700; alcohol dehydrogenase, propanol-preferring: DSJ_06835.
D-Ribose <=> D-Ribose 5-phosphate. ATP + D-Ribose <=> ADP + D-Ribose 5-phosphate (R01051, EC 2.7.1.15). Catalysed by ribokinase: DSJ_02060, DSJ_04315.
ADP-ribose <=> D-Ribose 5-phosphate. ADP-ribose + H2O <=> AMP + D-Ribose 5-phosphate (R01054, EC 3.6.1.13, 3.6.1.-). Catalysed by ADP-ribose diphosphatase: DSJ_20515; ADP compounds hydrolase: DSJ_00985.
Butanal <=> Butanoyl-CoA. Butanal + CoA + NAD+ <=> Butanoyl-CoA + NADH + H+ (R01172, EC 1.2.1.10). Catalysed by acetaldehyde dehydrogenase / alcohol dehydrogenase: DSJ_14700.
2-Oxosuccinamate <=> Oxaloacetate. 2-Oxosuccinamate + H2O <=> Oxaloacetate + Ammonia (R00348, EC 3.5.1.3). Catalysed by omega-amidase: DSJ_19560.
Acyl-[acyl-carrier protein] <=> trans-2,3-Dehydroacyl-[acyl-carrier protein]. Acyl-[acyl-carrier protein] + NADP+ <=> trans-2,3-Dehydroacyl-[acyl-carrier protein] + NADPH + H+ (R01404, EC 1.3.1.10). Catalysed by enoyl-[acyl-carrier protein] reductase I: DSJ_14395.
5-Methylcytosine <=> Thymine. 5-Methylcytosine + H2O <=> Thymine + Ammonia (R01411, EC 3.5.4.1). Catalysed by cytosine/creatinine deaminase: DSJ_00910.
D-Xylose <=> D-Xylulose (R01432, EC 5.3.1.5). Catalysed by xylose isomerase: DSJ_02240.
Cob(I)alamin <=> Cobamide coenzyme. ATP + Cob(I)alamin <=> Triphosphate + Cobamide coenzyme (R01492, EC 2.5.1.17). Catalysed by cob(I)alamin adenosyltransferase: DSJ_14525.
Deoxycytidine <=> dCMP. dCMP + H2O <=> Deoxycytidine + Orthophosphate (R01664, EC 3.1.3.5, 3.1.3.89, 3.1.3.-). Catalysed by 5'-nucleotidase: DSJ_08155; 5'/3'-nucleotidase: DSJ_05295; 5'-nucleotidase: DSJ_15645; 5'-deoxynucleotidase: DSJ_17090; pyrimidine 5'-nucleotidase: DSJ_04455; 5'-nucleotidase / UDP-sugar diphosphatase: ushA.
Pyridoxal <=> Pyridoxamine. Pyridoxamine + H2O + Oxygen <=> Pyridoxal + Ammonia + Hydrogen peroxide (R01710, EC 1.4.3.5). Catalysed by pyridoxamine 5'-phosphate oxidase: DSJ_13240.
Pyridoxal <=> Pyridoxine. Pyridoxine + Oxygen <=> Pyridoxal + Hydrogen peroxide (R01711, EC 1.4.3.5). Catalysed by pyridoxamine 5'-phosphate oxidase: DSJ_13240.
(R)-S-Lactoylglutathione <=> (R)-Lactate. (R)-S-Lactoylglutathione + H2O <=> Glutathione + (R)-Lactate (R01736, EC 3.1.2.6). Catalysed by hydroxyacylglutathione hydrolase: DSJ_09625, DSJ_19375.
2-Keto-D-gluconic acid <=> D-Gluconic acid. D-Gluconic acid + NADP+ <=> 2-Keto-D-gluconic acid + NADPH + H+ (R01739, EC 1.1.1.215). Catalysed by glyoxylate/hydroxypyruvate/2-ketogluconate reductase: DSJ_00060.
